Purine and Pyrimidine Biosynthesis in an organism or community that the file does not name
Subsystem of E. coli iJR904 (bioasp/meneco-pp), a genome-scale metabolic model of an organism or community that the file does not name. It holds 21 reactions.
The model file names no subsystems; reactions are grouped by the subsystem or pathway that their identifiers have in BiGG, VMH, KEGG or MetaCyc, so a group may be only a fragment of its pathway.

1. Adenylosuccinate lyase (ADSL2r), EC 4.3.2.2
   (S)-2-[5-Amino-1-(5-phospho-D-ribosyl)imidazole-4-carboxamido]succinate ⇌ 5-Amino-1-(5-Phospho-D-ribosyl)imidazole-4-carboxamide + Fumarate  (cytosol)

2. Phosphoribosylaminoimidazolecarboxamide formyltransferase (AICART), EC 2.1.2.3
   10-Formyltetrahydrofolate + 5-Amino-1-(5-Phospho-D-ribosyl)imidazole-4-carboxamide ⇌ 5,6,7,8-Tetrahydrofolate + 5-Formamido-1-(5-phospho-D-ribosyl)imidazole-4-carboxamide  (cytosol)

3. IMP cyclohydrolase (IMPC), EC 2.1.2.3, 3.5.4.10
   H2O + IMP C10H11N4O8P ⇌ 5-Formamido-1-(5-phospho-D-ribosyl)imidazole-4-carboxamide  (cytosol)

4. Adenylsuccinate lyase (ADSL1r), EC 4.3.2.2
   N6-(1,2-Dicarboxyethyl)-AMP ⇌ Fumarate + AMP C10H12N5O7P  (cytosol)

5. Phosphoribosylaminoimidazole carboxylase (mutase rxn) (AIRC3), EC 5.4.99.18
   5-amino-1-(5-phospho-D-ribosyl)imidazole-4-carboxylate ⇌ 5-phosphoribosyl-5-carboxyaminoimidazole  (cytosol)

6. Aspartate carbamoyltransferase (ASPCT), EC 2.1.3.2
   asp-L + Carbamoyl phosphate → H+ + Phosphate + N-Carbamoyl-L-aspartate  (cytosol)

7. Dihydroorotase (DHORTS), EC 3.5.2.3
   (S)-Dihydroorotate + H2O ⇌ H+ + N-Carbamoyl-L-aspartate  (cytosol)

8. CTP synthase (glutamine) (CTPS2), EC 6.3.4.2
   ATP C10H12N5O13P3 + gln-L + H2O + UTP C9H11N2O15P3 → ADP C10H12N5O10P2 + 2 H+ + glu-L + CTP C9H12N3O14P3 + Phosphate  (cytosol)

9. Dihydoorotic acid dehydrogenase (quinone8) (DHORD2)
   (S)-Dihydroorotate + Ubiquinone-8 → Orotate C5H3N2O4 + Ubiquinol-8  (cytosol)

10. Orotate phosphoribosyltransferase (ORPT), EC 2.4.2.10
   Orotidine 5'-phosphate + Diphosphate ⇌ Orotate C5H3N2O4 + 5-Phospho-alpha-D-ribose 1-diphosphate  (cytosol)

11. Glutamine phosphoribosyldiphosphate amidotransferase (GLUPRT), EC 2.4.2.14
   gln-L + H2O + 5-Phospho-alpha-D-ribose 1-diphosphate → glu-L + Diphosphate + 5-Phospho-beta-D-ribosylamine  (cytosol)

12. Phosphoribosylglycinamide synthase (PRAGSr), EC 6.3.4.13
   ATP C10H12N5O13P3 + Glycine + 5-Phospho-beta-D-ribosylamine ⇌ ADP C10H12N5O10P2 + H+ + N1-(5-Phospho-D-ribosyl)glycinamide + Phosphate  (cytosol)

13. Dihydroorotic acid (menaquinone-8) (DHORD5)
   (S)-Dihydroorotate + Menaquinone 8 → Menaquinol 8 + Orotate C5H3N2O4  (cytosol)

14. Orotidine-5'-phosphate decarboxylase (OMPDC), EC 4.1.1.23
   H+ + Orotidine 5'-phosphate → CO2 + UMP C9H11N2O9P  (cytosol)

15. Phosphoribosylformylglycinamidine synthase (PRFGS), EC 6.3.5.3
   ATP C10H12N5O13P3 + N2-Formyl-N1-(5-phospho-D-ribosyl)glycinamide + gln-L + H2O → ADP C10H12N5O10P2 + H+ + glu-L + Phosphate + 2-(Formamido)-N1-(5-phospho-D-ribosyl)acetamidine  (cytosol)

16. Phosphoribosylaminoimidazole synthase (PRAIS), EC 6.3.3.1
   ATP C10H12N5O13P3 + 2-(Formamido)-N1-(5-phospho-D-ribosyl)acetamidine → ADP C10H12N5O10P2 + 2 H+ + Phosphate + 5-amino-1-(5-phospho-D-ribosyl)imidazole  (cytosol)

17. Phosphoribosylaminoimidazole carboxylase (AIRC2), EC 6.3.4.18
   5-amino-1-(5-phospho-D-ribosyl)imidazole + ATP C10H12N5O13P3 + Bicarbonate → ADP C10H12N5O10P2 + H+ + Phosphate + 5-phosphoribosyl-5-carboxyaminoimidazole  (cytosol)

18. Adenylosuccinate synthase (ADSS), EC 6.3.4.4
   asp-L + GTP C10H12N5O14P3 + IMP C10H11N4O8P → 2 H+ + Phosphate + N6-(1,2-Dicarboxyethyl)-AMP + GDP C10H12N5O11P2  (cytosol)

19. GMP reductase (GMPR), EC 1.7.1.7
   GMP C10H12N5O8P + 2 H+ + NADPH → IMP C10H11N4O8P + NADP+ + Ammonium  (cytosol)

20. IMP dehydrogenase (IMPD), EC 1.1.1.205
   H2O + IMP C10H11N4O8P + NAD+ → H+ + Xanthosine 5'-phosphate + NADH  (cytosol)

21. GMP synthase (GMPS2), EC 6.3.5.2
   ATP C10H12N5O13P3 + gln-L + H2O + Xanthosine 5'-phosphate → 2 H+ + GMP C10H12N5O8P + glu-L + Diphosphate + AMP C10H12N5O7P  (cytosol)